AGORA2 Klebsiella pneumoniae JH1: Fatty acid synthesis
Organism: Klebsiella pneumoniae JH1
137 reactions and 20 genes.
Reactions are grouped by the subsystem they have in other AGORA2 strains.

- FAD + Hexanoyl-CoA (n-C6:0CoA) <-> FADH2 + trans-Hex-2-enoyl-CoA in the cytoplasm. acyl-CoA dehydrogenase (hexanoyl-CoA) (EC 1.3.99.3), encoded by JH1_RS0100705 or JH1_RS0100715 or WP_019704092.1.
- FAD + Octanoyl-CoA (n-C8:0CoA) <-> FADH2 + trans-Oct-2-enoyl-CoA in the cytoplasm. acyl-CoA dehydrogenase (octanoyl-CoA) (EC 1.3.3.6, 1.3.8.7, 1.3.8.8), encoded by WP_019704092.1 or JH1_RS0100705 or JH1_RS0100715.
- (S)-3-Hydroxyoctanoyl-CoA <-> H2O + trans-Oct-2-enoyl-CoA in the cytoplasm. 3-hydroxyacyl-CoA dehydratase (3-hydroxyoctanoyl-CoA) (EC 4.2.1.17), encoded by JH1_RS0116520 or JH1_RS0109430.
- Decanoyl-CoA (n-C10:0CoA) + FAD <-> trans-Dec-2-enoyl-CoA + FADH2 in the cytoplasm. acyl-CoA dehydrogenase (decanoyl-CoA) (EC 1.3.99.3), encoded by WP_019704092.1 or JH1_RS0100715 or JH1_RS0100705.
- (S)-3-Hydroxydecanoyl-CoA <-> trans-Dec-2-enoyl-CoA + H2O in the cytoplasm. 3-hydroxyacyl-CoA dehydratase (3-hydroxydecanoyl-CoA) (EC 4.2.1.17), encoded by JH1_RS0116520 or JH1_RS0109430.
- Dodecanoyl-CoA (n-C12:0CoA) + FAD <-> trans-Dodec-2-enoyl-CoA + FADH2 in the cytoplasm. acyl-CoA dehydrogenase (dodecanoyl-CoA) (EC 1.3.3.6, 1.3.8.7, 1.3.8.8), encoded by WP_019704092.1 or JH1_RS0100715 or JH1_RS0100705.
- (S)-3-Hydroxydodecanoyl-CoA <-> trans-Dodec-2-enoyl-CoA + H2O in the cytoplasm. 3-hydroxyacyl-CoA dehydratase (3-hydroxydodecanoyl-CoA) (EC 4.2.1.17), encoded by JH1_RS0109430 or JH1_RS0116520.
- 10-methyl-trans-undec-2-enoyl-ACP + H+ + NADH -> 10-methyl-undecanoyl-ACP + NAD+ in the cytoplasm. 10-methyl-trans-undec-2-enoyl-ACPNAD+ oxidoreductase (A-specific) (EC 1.3.1.9), encoded by JH1_RS0105995.
- 10-methyl-undecanoyl-ACP + H+ + Malonyl-[acyl-carrier protein] -> 12-methyl-3-oxo-tridecanoyl-ACP + acyl carrier protein + CO2 in the cytoplasm. 10-methyl-undecanoyl-ACPmalonyl-[acyl-carrier-protein] C-acyltransferase (decarboxylating) (EC 2.3.1.41), encoded by JH1_RS0112990 and JH1_RS0112970.
- 12-methyl-3-oxo-tridecanoyl-ACP + H+ + NADPH <-> 12-methyl-3-hydroxy-tridecanoyl-ACP + NADP+ in the cytoplasm. 12-methyl-3-oxo-tridecanoyl-ACPNADP+ oxidoreductase (EC 1.1.1.100), encoded by JH1_RS0110775 or JH1_RS0121915 or JH1_RS0112980 or JH1_RS0117385.
- acyl carrier protein + CO2 + H2O + Myristoyl-ACP (n-C14:0ACP) + 2 NADP+ -> Dodecanoyl-ACP (n-C12:0ACP) + 3 H+ + Malonyl-[acyl-carrier protein] + 2 NADPH in the cytoplasm. Fatty-acyl-ACP synthase (n-C14:0ACP), reversed, no gene assigned.
- Dodecanoyl-ACP (n-C12:0ACP) + H+ + Malonyl-[acyl-carrier protein] -> 3-Oxotetradecanoyl-[acyl-carrier protein] + acyl carrier protein + CO2 in the cytoplasm. 3-oxoacyl-[acyl-carrier-protein] synthase (n-C14:0) (EC 2.3.1.41), encoded by (JH1_RS0112970 and JH1_RS0112990) or JH1_RS0109480.
- 3-Oxotetradecanoyl-[acyl-carrier protein] + H+ + NADPH <-> (R)-3-Hydroxytetradecanoyl-[acyl-carrier protein] + NADP+ in the cytoplasm. 3-oxoacyl-[acyl-carrier-protein] reductase (n-C14:0) (EC 1.1.1.100), encoded by JH1_RS0110775 or JH1_RS0121915 or JH1_RS0112980 or JH1_RS0117385.
- (R)-3-Hydroxytetradecanoyl-[acyl-carrier protein] -> H2O + trans-Tetradec-2-enoyl-[acyl-carrier protein] in the cytoplasm. 3-hydroxyacyl-[acyl-carrier-protein] dehydratase (n-C14:0) (EC 4.2.1.59), no gene assigned.
- H+ + NADH + trans-Tetradec-2-enoyl-[acyl-carrier protein] -> Myristoyl-ACP (n-C14:0ACP) + NAD+ in the cytoplasm. enoyl-[acyl-carrier-protein] reductase (NADH) (n-C14:0) (EC 1.3.1.9), encoded by JH1_RS0105995.
- H+ + Malonyl-[acyl-carrier protein] + Myristoyl-ACP (n-C14:0ACP) -> 3-Oxohexadecanoyl-[acyl-carrier protein] + acyl carrier protein + CO2 in the cytoplasm. 3-oxoacyl-[acyl-carrier-protein] synthase (n-C16:0) (EC 2.3.1.41), encoded by (JH1_RS0112990 and JH1_RS0112970) or JH1_RS0109480.
- 3-Oxohexadecanoyl-[acyl-carrier protein] + H+ + NADPH <-> R-3-hydroxypalmitoyl-[acyl-carrier protein] + NADP+ in the cytoplasm. 3-oxoacyl-[acyl-carrier-protein] reductase (n-C16:0) (EC 1.1.1.100), encoded by JH1_RS0110775 or JH1_RS0121915 or JH1_RS0112980 or JH1_RS0117385.
- H+ + Malonyl-[acyl-carrier protein] + Octanoyl-ACP (n-C8:0ACP) -> 3-Oxodecanoyl-[acyl-carrier protein] + acyl carrier protein + CO2 in the cytoplasm. 3-oxoacyl-[acyl-carrier-protein] synthase (n-C10:0) (EC 2.3.1.41), encoded by (JH1_RS0112990 and JH1_RS0112970) or JH1_RS0109480.
- 3-Oxodecanoyl-[acyl-carrier protein] + H+ + NADPH <-> (R)-3-Hydroxydecanoyl-[acyl-carrier protein] + NADP+ in the cytoplasm. 3-oxoacyl-[acyl-carrier-protein] reductase (n-C10:0) (EC 1.1.1.100), encoded by JH1_RS0121915 or JH1_RS0110775 or JH1_RS0117385 or JH1_RS0112980.
- (R)-3-Hydroxydecanoyl-[acyl-carrier protein] -> H2O + trans-Dec-2-enoyl-[acyl-carrier protein] in the cytoplasm. 3-hydroxyacyl-[acyl-carrier-protein] dehydratase (n-C10:0) (EC 4.2.1.59), no gene assigned.
- H+ + NADH + trans-Dec-2-enoyl-[acyl-carrier protein] -> Decanoyl-ACP (n-C10:0ACP) + NAD+ in the cytoplasm. enoyl-[acyl-carrier-protein] reductase (NADH) (n-C10:0) (EC 1.3.1.9), encoded by JH1_RS0105995.
- Decanoyl-ACP (n-C10:0ACP) + H+ + Malonyl-[acyl-carrier protein] -> 3-Oxododecanoyl-[acyl-carrier protein] + acyl carrier protein + CO2 in the cytoplasm. 3-oxoacyl-[acyl-carrier-protein] synthase (n-C12:0) (EC 2.3.1.41), encoded by (JH1_RS0112990 and JH1_RS0112970) or JH1_RS0109480.
- 3-Oxododecanoyl-[acyl-carrier protein] + H+ + NADPH <-> (R)-3-Hydroxydodecanoyl-[acyl-carrier protein] + NADP+ in the cytoplasm. 3-oxoacyl-[acyl-carrier-protein] reductase (n-C12:0) (EC 1.1.1.100), encoded by JH1_RS0117385 or JH1_RS0112980 or JH1_RS0110775 or JH1_RS0121915.
- (R)-3-Hydroxydodecanoyl-[acyl-carrier protein] -> H2O + trans-Dodec-2-enoyl-[acyl-carrier protein] in the cytoplasm. 3-hydroxyacyl-[acyl-carrier-protein] dehydratase (n-C12:0) (EC 4.2.1.59), no gene assigned.
- H+ + NADH + trans-Dodec-2-enoyl-[acyl-carrier protein] -> Dodecanoyl-ACP (n-C12:0ACP) + NAD+ in the cytoplasm. enoyl-[acyl-carrier-protein] reductase (NADH) (n-C12:0) (EC 1.3.1.9), encoded by JH1_RS0105995.
- 10-methyl-dodecanoyl-ACP + H+ + Malonyl-[acyl-carrier protein] -> 12-methyl-3-oxo-tetra-decanoyl-ACP + acyl carrier protein + CO2 in the cytoplasm. 10-methyl-dodecanoyl-ACPmalonyl-[acyl-carrier-protein] C-acyltransferase (decarboxylating) (EC 2.3.1.41), encoded by JH1_RS0112990 and JH1_RS0112970.
- 12-methyl-3-oxo-tetra-decanoyl-ACP + H+ + NADPH <-> 12-methyl-3-hydroxy-tetra-decanoyl-ACP + NADP+ in the cytoplasm. 12-methyl-3-oxo-tetra-decanoyl-ACPNADP+ oxidoreductase (EC 1.1.1.100), encoded by JH1_RS0117385 or JH1_RS0112980 or JH1_RS0110775 or JH1_RS0121915.
- 12-methyl-3-hydroxy-tetra-decanoyl-ACP -> 12-methyl-trans-tetra-dec-2-enoyl-ACP + H2O in the cytoplasm. 12-methyl-3-hydroxy-tetra-decanoyl-ACP hydro-lyase (EC 4.2.1.59), no gene assigned.
- 12-methyl-trans-tetra-dec-2-enoyl-ACP + H+ + NADH -> 12-methyl-tetra-decanoyl-ACP + NAD+ in the cytoplasm. 12-methyl-trans-tetra-dec-2-enoyl-ACPNAD+ oxidoreductase (A-specific) (EC 1.3.1.9), encoded by JH1_RS0105995.
- 12-methyl-tetra-decanoyl-ACP + H+ + Malonyl-[acyl-carrier protein] -> 14-methyl-3-oxo-hexa-decanoyl-ACP + acyl carrier protein + CO2 in the cytoplasm. 12-methyl-tetra-decanoyl-ACPmalonyl-[acyl-carrier-protein] C-acyltransferase (decarboxylating) (EC 2.3.1.41), encoded by JH1_RS0112990 and JH1_RS0112970.
- 14-methyl-3-oxo-hexa-decanoyl-ACP + H+ + NADPH <-> 14-methyl-3-hydroxy-hexa-decanoyl-ACP + NADP+ in the cytoplasm. 14-methyl-3-oxo-hexa-decanoyl-ACPNADP+ oxidoreductase (EC 1.1.1.100), encoded by JH1_RS0121915 or JH1_RS0110775 or JH1_RS0112980 or JH1_RS0117385.
- 14-methyl-3-hydroxy-hexa-decanoyl-ACP -> 14-methyl-trans-hexa-dec-2-enoyl-ACP + H2O in the cytoplasm. 14-methyl-3-hydroxy-hexa-decanoyl-ACP hydro-lyase (EC 4.2.1.59), no gene assigned.
- 14-methyl-trans-hexa-dec-2-enoyl-ACP + H+ + NADH -> 14-methyl-hexa-decanoyl-ACP + NAD+ in the cytoplasm. 14-methyl-trans-hexa-dec-2-enoyl-ACPNAD+ oxidoreductase (A-specific) (EC 1.3.1.9), encoded by JH1_RS0105995.
- 11-methyl-dodecanoyl-ACP + H+ + Malonyl-[acyl-carrier protein] -> 13-methyl-3-oxo-tetra-decanoyl-ACP + acyl carrier protein + CO2 in the cytoplasm. 11-methyl-dodecanoyl-ACPmalonyl-[acyl-carrier-protein] C-acyltransferase (decarboxylating) (EC 2.3.1.41), encoded by JH1_RS0112970 and JH1_RS0112990.
- 13-methyl-3-oxo-tetra-decanoyl-ACP + H+ + NADPH <-> 13-methyl-3-hydroxy-tetra-decanoyl-ACP + NADP+ in the cytoplasm. 13-methyl-3-oxo-tetra-decanoyl-ACPNADP+ oxidoreductase (EC 1.1.1.100), encoded by JH1_RS0117385 or JH1_RS0112980 or JH1_RS0110775 or JH1_RS0121915.
- 13-methyl-3-hydroxy-tetra-decanoyl-ACP -> 13-methyl-trans-tetra-dec-2-enoyl-ACP + H2O in the cytoplasm. 13-methyl-3-hydroxy-tetra-decanoyl-ACP hydro-lyase (EC 4.2.1.59), no gene assigned.
- 13-methyl-trans-tetra-dec-2-enoyl-ACP + H+ + NADH -> 13-methyl-tetra-decanoyl-ACP + NAD+ in the cytoplasm. 13-methyl-trans-tetra-dec-2-enoyl-ACPNAD+ oxidoreductase (A-specific) (EC 1.3.1.9), encoded by JH1_RS0105995.
- 13-methyl-tetra-decanoyl-ACP + H+ + Malonyl-[acyl-carrier protein] -> 15-methyl-3-oxo-hexa-decanoyl-ACP + acyl carrier protein + CO2 in the cytoplasm. 13-methyl-tetra-decanoyl-ACPmalonyl-[acyl-carrier-protein] C-acyltransferase (decarboxylating) (EC 2.3.1.41), encoded by JH1_RS0112990 and JH1_RS0112970.
- 15-methyl-3-oxo-hexa-decanoyl-ACP + H+ + NADPH <-> 15-methyl-3-hydroxy-hexa-decanoyl-ACP + NADP+ in the cytoplasm. 15-methyl-3-oxo-hexa-decanoyl-ACPNADP+ oxidoreductase (EC 1.1.1.100), encoded by JH1_RS0117385 or JH1_RS0112980 or JH1_RS0121915 or JH1_RS0110775.
- 15-methyl-3-hydroxy-hexa-decanoyl-ACP -> 15-methyl-trans-hexa-dec-2-enoyl-ACP + H2O in the cytoplasm. 15-methyl-3-hydroxy-hexa-decanoyl-ACP hydro-lyase (EC 4.2.1.59), no gene assigned.
- 15-methyl-trans-hexa-dec-2-enoyl-ACP + H+ + NADH -> 15-methyl-hexa-decanoyl-ACP + NAD+ in the cytoplasm. 15-methyl-trans-hexa-dec-2-enoyl-ACPNAD+ oxidoreductase (A-specific) (EC 1.3.1.9), encoded by JH1_RS0105995.
- 12-methyl-tridecanoyl-ACP + H+ + Malonyl-[acyl-carrier protein] -> 14-methyl-3-oxo-pentadecanoyl-ACP + acyl carrier protein + CO2 in the cytoplasm. 12-methyl-tridecanoyl-ACPmalonyl-[acyl-carrier-protein] C-acyltransferase (decarboxylating) (EC 2.3.1.41), encoded by JH1_RS0112990 and JH1_RS0112970.
- 14-methyl-3-oxo-pentadecanoyl-ACP + H+ + NADPH <-> 14-methyl-3-hydroxy-pentadecanoyl-ACP + NADP+ in the cytoplasm. 14-methyl-3-oxo-pentadecanoyl-ACPNADP+ oxidoreductase (EC 1.1.1.100), encoded by JH1_RS0112980 or JH1_RS0117385 or JH1_RS0121915 or JH1_RS0110775.
- H+ + Malonyl-[acyl-carrier protein] + Palmitoyl-ACP (n-C16:0ACP) -> 3-Oxooctadecanoyl-[acyl-carrier protein] + acyl carrier protein + CO2 in the cytoplasm. 3-oxoacyl-[acyl-carrier-protein] synthase (n-C18:0) (EC 2.3.1.41), encoded by JH1_RS0112990 and JH1_RS0112970.
- 3-Oxooctadecanoyl-[acyl-carrier protein] + H+ + NADPH <-> (R)-3-Hydroxyoctadecanoyl-[acyl-carrier protein] + NADP+ in the cytoplasm. 3-oxoacyl-[acyl-carrier-protein] reductase (n-C18:0) (EC 1.1.1.100), encoded by JH1_RS0112980 or JH1_RS0117385 or JH1_RS0110775 or JH1_RS0121915.
- (R)-3-Hydroxyoctadecanoyl-[acyl-carrier protein] -> H2O + trans-octadec-2-enoyl-[acyl-carrier protein] in the cytoplasm. 3-hydroxyacyl-[acyl-carrier-protein] dehydratase (n-C18:0) (EC 4.2.1.59), no gene assigned.
- H+ + NADH + trans-octadec-2-enoyl-[acyl-carrier protein] -> NAD+ + Octadecanoyl-ACP (n-C18:0ACP) in the cytoplasm. enoyl-[acyl-carrier-protein] reductase (NADH) (n-C18:0) (EC 1.3.1.9), encoded by JH1_RS0105995.
- 2-methylpropionyl-ACP,isobutyryl-ACP + H+ + Malonyl-[acyl-carrier protein] -> 4-methyl-3-oxo-pentanoyl-ACP + acyl carrier protein + CO2 in the cytoplasm. 2-methylpropionyl-ACPmalonyl-[acyl-carrier-protein] C-acyltransferase (decarboxylating) (EC 2.3.1.41), encoded by JH1_RS0112990 and JH1_RS0112970.
- 4-methyl-3-oxo-pentanoyl-ACP + H+ + NADPH <-> 4-methyl-3-hydroxy-pentanoyl-ACP + NADP+ in the cytoplasm. 4-methyl-3-oxo-pentanoyl-ACPNADP+ oxidoreductase (EC 1.1.1.100), encoded by JH1_RS0117385 or JH1_RS0112980 or JH1_RS0121915 or JH1_RS0110775.
- 3-methylbutanoyl-ACP,isovaleryl-ACP + H+ + Malonyl-[acyl-carrier protein] -> 5-methyl-3-oxo-hexanoyl-ACP + acyl carrier protein + CO2 in the cytoplasm. 3-methylbutanoyl-ACPmalonyl-[acyl-carrier-protein] C-acyltransferase (decarboxylating) (EC 2.3.1.41), encoded by JH1_RS0112990 and JH1_RS0112970.
- 5-methyl-3-oxo-hexanoyl-ACP + H+ + NADPH <-> 5-methyl-3-hydroxy-hexanoyl-ACP + NADP+ in the cytoplasm. 5-methyl-3-oxo-hexanoyl-ACPNADP+ oxidoreductase (EC 1.1.1.100), encoded by JH1_RS0112980 or JH1_RS0117385 or JH1_RS0121915 or JH1_RS0110775.
- 5-methyl-3-hydroxy-hexanoyl-ACP -> 5-methyl-trans-hex-2-enoyl-ACP + H2O in the cytoplasm. 5-methyl-3-hydroxy-hexanoyl-ACP hydro-lyase (EC 4.2.1.59), no gene assigned.
- 5-methyl-trans-hex-2-enoyl-ACP + H+ + NADH -> 5-methyl-hexanoyl-ACP + NAD+ in the cytoplasm. 5-methyl-trans-hex-2-enoyl-ACPNAD+ oxidoreductase (A-specific) (EC 1.3.1.9), encoded by JH1_RS0105995.
- 5-methyl-hexanoyl-ACP + H+ + Malonyl-[acyl-carrier protein] -> 7-methyl-3-oxo-octanoyl-ACP + acyl carrier protein + CO2 in the cytoplasm. 5-methyl-hexanoyl-ACPmalonyl-[acyl-carrier-protein] C-acyltransferase (decarboxylating) (EC 2.3.1.41), encoded by JH1_RS0112990 and JH1_RS0112970.
- 7-methyl-3-oxo-octanoyl-ACP + H+ + NADPH <-> 7-methyl-3-hydroxy-octanoyl-ACP + NADP+ in the cytoplasm. 7-methyl-3-oxo-octanoyl-ACPNADP+ oxidoreductase (EC 1.1.1.100), encoded by JH1_RS0117385 or JH1_RS0112980 or JH1_RS0110775 or JH1_RS0121915.
- 7-methyl-3-hydroxy-octanoyl-ACP -> 7-methyl-trans-oct-2-enoyl-ACP + H2O in the cytoplasm. 7-methyl-3-hydroxy-octanoyl-ACP hydro-lyase (EC 4.2.1.59), no gene assigned.
- 7-methyl-trans-oct-2-enoyl-ACP + H+ + NADH -> 7-methyl-octanoyl-ACP + NAD+ in the cytoplasm. 7-methyl-trans-oct-2-enoyl-ACPNAD+ oxidoreductase (A-specific) (EC 1.3.1.9), encoded by JH1_RS0105995.
- 7-methyl-octanoyl-ACP + H+ + Malonyl-[acyl-carrier protein] -> 9-methyl-3-oxo-decanoyl-ACP + acyl carrier protein + CO2 in the cytoplasm. 7-methyl-octanoyl-ACPmalonyl-[acyl-carrier-protein] C-acyltransferase (decarboxylating) (EC 2.3.1.41), encoded by JH1_RS0112990 and JH1_RS0112970.
- 9-methyl-3-oxo-decanoyl-ACP + H+ + NADPH <-> 9-methyl-3-hydroxy-decanoyl-ACP + NADP+ in the cytoplasm. 9-methyl-3-oxo-decanoyl-ACPNADP+ oxidoreductase (EC 1.1.1.100), encoded by JH1_RS0117385 or JH1_RS0112980 or JH1_RS0121915 or JH1_RS0110775.
- 9-methyl-3-hydroxy-decanoyl-ACP -> 9-methyl-trans-dec-2-enoyl-ACP + H2O in the cytoplasm. 9-methyl-3-hydroxy-decanoyl-ACP hydro-lyase (EC 4.2.1.59), no gene assigned.
- 9-methyl-trans-dec-2-enoyl-ACP + H+ + NADH -> 9-methyl-decanoyl-ACP + NAD+ in the cytoplasm. 9-methyl-trans-dec-2-enoyl-ACPNAD+ oxidoreductase (A-specific) (EC 1.3.1.9), encoded by JH1_RS0105995.
- 9-methyl-decanoyl-ACP + H+ + Malonyl-[acyl-carrier protein] -> 11-methyl-3-oxo-dodecanoyl-ACP + acyl carrier protein + CO2 in the cytoplasm. 9-methyl-decanoyl-ACPmalonyl-[acyl-carrier-protein] C-acyltransferase (decarboxylating) (EC 2.3.1.41), encoded by JH1_RS0112990 and JH1_RS0112970.
- 11-methyl-3-oxo-dodecanoyl-ACP + H+ + NADPH <-> 11-methyl-3-hydroxy-dodecanoyl-ACP + NADP+ in the cytoplasm. 11-methyl-3-oxo-dodecanoyl-ACPNADP+ oxidoreductase (EC 1.1.1.100), encoded by JH1_RS0117385 or JH1_RS0112980 or JH1_RS0110775 or JH1_RS0121915.
- 11-methyl-3-hydroxy-dodecanoyl-ACP -> 11-methyl-trans-dodec-2-enoyl-ACP + H2O in the cytoplasm. 11-methyl-3-hydroxy-dodecanoyl-ACP hydro-lyase (EC 4.2.1.59), no gene assigned.
- 11-methyl-trans-dodec-2-enoyl-ACP + H+ + NADH -> 11-methyl-dodecanoyl-ACP + NAD+ in the cytoplasm. 11-methyl-trans-dodec-2-enoyl-ACPNAD+ oxidoreductase (A-specific) (EC 1.3.1.9), encoded by JH1_RS0105995.
- 2-methylbutanoyl-ACP,2-methylbutyryl-ACP + H+ + Malonyl-[acyl-carrier protein] -> 4-methyl-3-oxo-hexanoyl-ACP + acyl carrier protein + CO2 in the cytoplasm. 4-methyl-3-oxo-hexanoyl-ACPmalonyl-[acyl-carrier-protein] C-acyltransferase (decarboxylating) (EC 2.3.1.41), encoded by JH1_RS0112970 and JH1_RS0112990.
- 4-methyl-3-oxo-hexanoyl-ACP + H+ + NADPH <-> 4-methyl-3-hydroxy-hexanoyl-ACP + NADP+ in the cytoplasm. 4-methyl-3-oxo-hexanoyl-ACPNADP+ oxidoreductase (EC 1.1.1.100), encoded by JH1_RS0117385 or JH1_RS0112980 or JH1_RS0110775 or JH1_RS0121915.
- 4-methyl-3-hydroxy-hexanoyl-ACP -> 4-methyl-trans-hex-2-enoyl-ACP + H2O in the cytoplasm. 4-methyl-3-hydroxy-hexanoyl-ACP hydro-lyase (EC 4.2.1.59), no gene assigned.
- 4-methyl-trans-hex-2-enoyl-ACP + H+ + NADH -> 4-methyl-hexanoyl-ACP + NAD+ in the cytoplasm. 4-methyl-trans-hex-2-enoyl-ACPNAD+ oxidoreductase (A-specific) (EC 1.3.1.9), encoded by JH1_RS0105995.
- 4-methyl-hexanoyl-ACP + H+ + Malonyl-[acyl-carrier protein] -> 6-methyl-3-oxo-octanoyl-ACP + acyl carrier protein + CO2 in the cytoplasm. 4-methyl-hexanoyl-ACPmalonyl-[acyl-carrier-protein] C-acyltransferase (decarboxylating) (EC 2.3.1.41), encoded by JH1_RS0112990 and JH1_RS0112970.
- 6-methyl-3-oxo-octanoyl-ACP + H+ + NADPH <-> 6-methyl-3-hydroxy-octanoyl-ACP + NADP+ in the cytoplasm. 6-methyl-3-oxo-octanoyl-ACPNADP+ oxidoreductase (EC 1.1.1.100), encoded by JH1_RS0121915 or JH1_RS0110775 or JH1_RS0112980 or JH1_RS0117385.
- 6-methyl-3-hydroxy-octanoyl-ACP -> 6-methyl-trans-oct-2-enoyl-ACP + H2O in the cytoplasm. 6-methyl-3-hydroxy-octanoyl-ACP hydro-lyase (EC 4.2.1.59), no gene assigned.
- 6-methyl-trans-oct-2-enoyl-ACP + H+ + NADH -> 6-methyl-octanoyl-ACP + NAD+ in the cytoplasm. 6-methyl-trans-oct-2-enoyl-ACPNAD+ oxidoreductase (A-specific) (EC 1.3.1.9), encoded by JH1_RS0105995.
- 6-methyl-octanoyl-ACP + H+ + Malonyl-[acyl-carrier protein] -> 8-methyl-3-oxo-decanoyl-ACP + acyl carrier protein + CO2 in the cytoplasm. 6-methyl-octanoyl-ACPmalonyl-[acyl-carrier-protein] C-acyltransferase (decarboxylating) (EC 2.3.1.41), encoded by JH1_RS0112990 and JH1_RS0112970.
- 8-methyl-3-oxo-decanoyl-ACP + H+ + NADPH <-> 8-methyl-3-hydroxy-decanoyl-ACP + NADP+ in the cytoplasm. 8-methyl-3-oxo-decanoyl-ACPNADP+ oxidoreductase (EC 1.1.1.100), encoded by JH1_RS0121915 or JH1_RS0110775 or JH1_RS0117385 or JH1_RS0112980.
- 8-methyl-3-hydroxy-decanoyl-ACP -> 8-methyl-trans-dec-2-enoyl-ACP + H2O in the cytoplasm. 8-methyl-3-hydroxy-decanoyl-ACP hydro-lyase (EC 4.2.1.59), no gene assigned.
- 8-methyl-trans-dec-2-enoyl-ACP + H+ + NADH -> 8-methyl-decanoyl-ACP + NAD+ in the cytoplasm. 8-methyl-trans-dec-2-enoyl-ACPNAD+ oxidoreductase (A-specific) (EC 1.3.1.9), encoded by JH1_RS0105995.
- 8-methyl-decanoyl-ACP + H+ + Malonyl-[acyl-carrier protein] -> 10-methyl-3-oxo-dodecanoyl-ACP + acyl carrier protein + CO2 in the cytoplasm. 8-methyl-decanoyl-ACPmalonyl-[acyl-carrier-protein] C-acyltransferase (decarboxylating) (EC 2.3.1.41), encoded by JH1_RS0112990 and JH1_RS0112970.
- 10-methyl-3-oxo-dodecanoyl-ACP + H+ + NADPH <-> 10-methyl-3-hydroxy-dodecanoyl-ACP + NADP+ in the cytoplasm. 10-methyl-3-oxo-dodecanoyl-ACPNADP+ oxidoreductase (EC 1.1.1.100), encoded by JH1_RS0121915 or JH1_RS0110775 or JH1_RS0117385 or JH1_RS0112980.
- 10-methyl-3-hydroxy-dodecanoyl-ACP -> 10-methyl-trans-dodec-2-enoyl-ACP + H2O in the cytoplasm. 10-methyl-3-hydroxy-dodecanoyl-ACP hydro-lyase (EC 4.2.1.59), no gene assigned.
- 10-methyl-trans-dodec-2-enoyl-ACP + H+ + NADH -> 10-methyl-dodecanoyl-ACP + NAD+ in the cytoplasm. 10-methyl-trans-dodec-2-enoyl-ACPNAD+ oxidoreductase (A-specific) (EC 1.3.1.9), encoded by JH1_RS0105995.
- 4-methyl-pentanoyl-ACP + H+ + Malonyl-[acyl-carrier protein] -> 6-methyl-3-oxo-heptanoyl-ACP + acyl carrier protein + CO2 in the cytoplasm. 4-methyl-pentanoyl-ACPmalonyl-[acyl-carrier-protein] C-acyltransferase (decarboxylating) (EC 2.3.1.41), encoded by JH1_RS0112990 and JH1_RS0112970.
- 6-methyl-3-oxo-heptanoyl-ACP + H+ + NADPH <-> 6-methyl-3-hydroxy-heptanoyl-ACP + NADP+ in the cytoplasm. 6-methyl-3-oxo-heptanoyl-ACPNADP+ oxidoreductase (EC 1.1.1.100), encoded by JH1_RS0117385 or JH1_RS0112980 or JH1_RS0121915 or JH1_RS0110775.
- Butyryl-ACP (n-C4:0ACP) + H+ + Malonyl-[acyl-carrier protein] -> 3-Oxohexanoyl-[acyl-carrier protein] + acyl carrier protein + CO2 in the cytoplasm. 3-oxoacyl-[acyl-carrier-protein] synthase (n-C6:0) (EC 2.3.1.41), encoded by (JH1_RS0112990 and JH1_RS0112970) or JH1_RS0109480.
- 3-Oxohexanoyl-[acyl-carrier protein] + H+ + NADPH <-> (R)-3-Hydroxyhexanoyl-[acyl-carrier protein] + NADP+ in the cytoplasm. 3-oxoacyl-[acyl-carrier-protein] reductase (n-C6:0) (EC 1.1.1.100), encoded by JH1_RS0112980 or JH1_RS0117385 or JH1_RS0121915 or JH1_RS0110775.
- (R)-3-Hydroxyhexanoyl-[acyl-carrier protein] -> H2O + trans-Hex-2-enoyl-[acyl-carrier protein] in the cytoplasm. 3-hydroxyacyl-[acyl-carrier-protein] dehydratase (n-C6:0) (EC 4.2.1.59), no gene assigned.
- H+ + NADH + trans-Hex-2-enoyl-[acyl-carrier protein] -> Hexanoyl-ACP (n-C6:0ACP) + NAD+ in the cytoplasm. enoyl-[acyl-carrier-protein] reductase (NADH) (n-C6:0) (EC 1.3.1.9), encoded by JH1_RS0105995.
- H+ + Hexanoyl-ACP (n-C6:0ACP) + Malonyl-[acyl-carrier protein] -> 3-Oxooctanoyl-[acyl-carrier protein] + acyl carrier protein + CO2 in the cytoplasm. 3-oxoacyl-[acyl-carrier-protein] synthase (n-C8:0) (EC 2.3.1.41), encoded by (JH1_RS0112990 and JH1_RS0112970) or JH1_RS0109480.
- 3-Oxooctanoyl-[acyl-carrier protein] + H+ + NADPH <-> (R)-3-Hydroxyoctanoyl-[acyl-carrier protein] + NADP+ in the cytoplasm. 3-oxoacyl-[acyl-carrier-protein] reductase (n-C8:0) (EC 1.1.1.100), encoded by JH1_RS0112980 or JH1_RS0117385 or JH1_RS0110775 or JH1_RS0121915.
- (R)-3-Hydroxyoctanoyl-[acyl-carrier protein] -> H2O + trans-Oct-2-enoyl-[acyl-carrier protein] in the cytoplasm. 3-hydroxyacyl-[acyl-carrier-protein] dehydratase (n-C8:0) (EC 4.2.1.59), no gene assigned.
- H+ + NADH + trans-Oct-2-enoyl-[acyl-carrier protein] -> NAD+ + Octanoyl-ACP (n-C8:0ACP) in the cytoplasm. enoyl-[acyl-carrier-protein] reductase (NADH) (n-C8:0) (EC 1.3.1.9), encoded by JH1_RS0105995.
- 6-methyl-heptanoyl-ACP + H+ + Malonyl-[acyl-carrier protein] -> 8-methyl-3-oxo-nonanoyl-ACP + acyl carrier protein + CO2 in the cytoplasm. 6-methyl-heptanoyl-ACPmalonyl-[acyl-carrier-protein] C-acyltransferase (decarboxylating) (EC 2.3.1.41), encoded by JH1_RS0112990 and JH1_RS0112970.
- 8-methyl-3-oxo-nonanoyl-ACP + H+ + NADPH <-> 8-methyl-3-hydroxy-nonanoyl-ACP + NADP+ in the cytoplasm. 8-methyl-3-oxo-nonanoyl-ACPNADP+ oxidoreductase (EC 1.1.1.100), encoded by JH1_RS0110775 or JH1_RS0121915 or JH1_RS0112980 or JH1_RS0117385.
- 8-methyl-nonanoyl-ACP + H+ + Malonyl-[acyl-carrier protein] -> 10-methyl-3-oxo-undecanoyl-ACP + acyl carrier protein + CO2 in the cytoplasm. 8-methyl-nonanoyl-ACPmalonyl-[acyl-carrier-protein] C-acyltransferase (decarboxylating) (EC 2.3.1.41), encoded by JH1_RS0112990 and JH1_RS0112970.
- 10-methyl-3-oxo-undecanoyl-ACP + H+ + NADPH <-> 10-methyl-3-hydroxy-undecanoyl-ACP + NADP+ in the cytoplasm. 10-methyl-3-oxo-undecanoyl-ACPNADP+ oxidoreductase (EC 1.1.1.100), encoded by JH1_RS0112980 or JH1_RS0117385 or JH1_RS0121915 or JH1_RS0110775.
- Acetyl-ACP + H+ + Malonyl-[acyl-carrier protein] -> acyl carrier protein + Acetoacetyl-ACP + CO2 in the cytoplasm. beta-ketoacyl-ACP synthase (EC 2.3.1.41), encoded by (JH1_RS0112990 and JH1_RS0112970) or JH1_RS0109480.
- Acetoacetyl-ACP + H+ + NADPH <-> (3R)-3-Hydroxyacyl-[acyl-carrier protein] + NADP+ in the cytoplasm. 3-oxoacyl-[acyl-carrier-protein] reductase (n-C4:0) (EC 1.1.1.100), encoded by JH1_RS0121915 or JH1_RS0110775 or JH1_RS0117385 or JH1_RS0112980.
- (3R)-3-Hydroxyacyl-[acyl-carrier protein] -> But-2-enoyl-[acyl-carrier protein] + H2O in the cytoplasm. 3-hydroxyacyl-[acyl-carrier-protein] dehydratase (n-C4:0) (EC 4.2.1.59), no gene assigned.
- But-2-enoyl-[acyl-carrier protein] + H+ + NADH -> Butyryl-ACP (n-C4:0ACP) + NAD+ in the cytoplasm. enoyl-[acyl-carrier-protein] reductase (NADH) (n-C4:0) (EC 1.3.1.9), encoded by JH1_RS0105995.
- 12-methyl-trans-tridec-2-enoyl-ACP + H+ + NADH -> 12-methyl-tridecanoyl-ACP + NAD+ in the cytoplasm. 12-methyl-trans-tridec-2-enoyl-ACPNAD+ oxidoreductase (A-specific) (EC 1.3.1.9), encoded by JH1_RS0105995.
- 14-methyl-trans-pentadec-2-enoyl-ACP + H+ + NADH -> 14-methyl-pentadecanoyl-ACP + NAD+ in the cytoplasm. 14-methyl-trans-pentadec-2-enoyl-ACPNAD+ oxidoreductase (A-specific) (EC 1.3.1.9), encoded by JH1_RS0105995.
- H+ + NADH + trans-Hexadec-2-enoyl-[acyl-carrier protein] -> NAD+ + Palmitoyl-ACP (n-C16:0ACP) in the cytoplasm. enoyl-[acyl-carrier-protein] reductase (NADH) (n-C16:0) (EC 1.3.1.9), encoded by JH1_RS0105995.
- 4-methyl-trans-pent-2-enoyl-ACP + H+ + NADH -> 4-methyl-pentanoyl-ACP + NAD+ in the cytoplasm. 4-methyl-trans-pent-2-enoyl-ACPNAD+ oxidoreductase (A-specific) (EC 1.3.1.9), encoded by JH1_RS0105995.
- 6-methyl-trans-hept-2-enoyl-ACP + H+ + NADH -> 6-methyl-heptanoyl-ACP + NAD+ in the cytoplasm. 6-methyl-trans-hept-2-enoyl-ACPNAD+ oxidoreductase (A-specific) (EC 1.3.1.9), encoded by JH1_RS0105995.
- 8-methyl-trans-non-2-enoyl-ACP + H+ + NADH -> 8-methyl-nonanoyl-ACP + NAD+ in the cytoplasm. 8-methyl-trans-non-2-enoyl-ACPNAD+ oxidoreductase (A-specific) (EC 1.3.1.9), encoded by JH1_RS0105995.
- 2-Methylprop-2-enoyl-CoA + H2O -> (S)-3-Hydroxyisobutyryl-CoA in the cytoplasm. 3-hydroxyacyl-CoA dehydratase (3-hydroxyisobutyryl-CoA) (EC 4.2.1.17), encoded by JH1_RS0109430 or JH1_RS0116520.
- 2-methylcrotonoyl-CoA(4-) + H2O <-> (2S,3S)-3-hydroxy-2-methylbutanoyl-CoA(4-) in the cytoplasm. 2-Methylprop-2-enoyl-CoA (2-Methylbut-2-enoyl-CoA) (EC 4.2.1.17), encoded by JH1_RS0116520 or JH1_RS0109430.
- (2S,3S)-3-hydroxy-2-methylbutanoyl-CoA(4-) + NAD+ <-> 2-methylacetoacetyl-CoA(4-) + H+ + NADH in the cytoplasm. 3-hydroxyacyl-CoA dehydrogenase (2-Methylacetoacetyl-CoA) (EC 1.1.1.35), encoded by ((JH1_RS0116520 or WP_071526697.1 or JH1_RS0112520 or JH1_RS0109430) and unknown gene) or JH1_RS0112520 or JH1_RS0109430 or WP_071526697.1 or JH1_RS0116520.
- ATP + CoA + tetradecanoate (n-C14:0) -> AMP + Diphosphate + Tetradecanoyl-CoA (n-C14:0CoA) in the cytoplasm. Fatty-Acid- Coenzyme A Ligase (Tetradecanoate) (EC 6.2.1.3), encoded by JH1_RS0107600 or WP_002910904.1 or WP_004183652.1.
- FAD + Tetradecanoyl-CoA (n-C14:0CoA) <-> FADH2 + trans-Tetradec-2-enoyl-CoA in the cytoplasm. acyl-CoA dehydrogenase (tetradecanoyl-CoA) (EC 1.3.3.6, 1.3.8.7, 1.3.8.8), encoded by WP_019704092.1 or JH1_RS0100705 or JH1_RS0100715.
- (S)-3-Hydroxytetradecanoyl-CoA <-> H2O + trans-Tetradec-2-enoyl-CoA in the cytoplasm. 3-hydroxyacyl-CoA dehydratase (3-hydroxytetradecanoyl-CoA) (EC 4.2.1.17), encoded by JH1_RS0109430 or JH1_RS0116520.
- ATP + CoA + Hexadecanoate (n-C16:0) -> AMP + Palmitoyl-CoA (n-C16:0CoA) + Diphosphate in the cytoplasm. C160 Fatty Acid Activation (EC 6.2.1.3), encoded by WP_002910904.1 or WP_004183652.1 or JH1_RS0107600.
- FAD + Palmitoyl-CoA (n-C16:0CoA) <-> FADH2 + trans-Hexadec-2-enoyl-CoA in the cytoplasm. acyl-CoA dehydrogenase (hexadecanoyl-CoA) (EC 1.3.3.6, 1.3.8.7, 1.3.8.8), encoded by JH1_RS0100715 or JH1_RS0100705 or WP_019704092.1.
- (S)-3-Hydroxyhexadecanoyl-CoA <-> H2O + trans-Hexadec-2-enoyl-CoA in the cytoplasm. 3-hydroxyacyl-CoA dehydratase (3-hydroxyhexadecanoyl-CoA) (EC 4.2.1.17), encoded by JH1_RS0109430 or JH1_RS0116520.
- ATP + CoA + Hexadecenoate (n-C16:1) <-> AMP + Hexadecenoyl-CoA (n-C16:1CoA) + Diphosphate in the cytoplasm. Fatty-Acid- Coenzyme A Ligase (Hexadecenoate), encoded by WP_002910904.1 or WP_004183652.1 or JH1_RS0107600.
- ATP + CoA + octadecanoate (n-C18:0) -> AMP + Diphosphate + Stearoyl-CoA (n-C18:0CoA) in the cytoplasm. C180 Fatty Acid Activation (EC 6.2.1.3), encoded by JH1_RS0107600 or WP_002910904.1 or WP_004183652.1.
- ATP + CoA + octadecenoate (n-C18:1) -> AMP + Octadecenoyl-CoA (n-C18:1CoA) + Diphosphate in the cytoplasm. C181 Fatty Acid Activation (EC 6.2.1.3), encoded by WP_004183652.1 or WP_002910904.1 or JH1_RS0107600.
- ATP + CoA + Fatty acid (Anteiso-C15:0) <-> fa4coa,Anteiso-C15:0 CoA Anteisopentadecanoyl-CoA + AMP + Diphosphate in the cytoplasm. fatty-acid--CoA ligase (ANTEISO15) (EC 6.2.1.3), encoded by WP_004183652.1 or WP_002910904.1 or JH1_RS0107600.
- ATP + CoA + Fatty acid (Anteiso-C17:0) <-> fa12coa,Anteiso-C17:0 CoA Anteisoheptadecanoyl-CoA + AMP + Diphosphate in the cytoplasm. fatty-acid--CoA ligase (ANTEISO17) (EC 6.2.1.3), encoded by WP_002910904.1 or WP_004183652.1 or JH1_RS0107600.
- ATP + CoA + Fatty acid (Iso-C14:0) <-> AMP + fa1coa,Iso-C14:0 CoA Isotetradecanoyl-CoA + Diphosphate in the cytoplasm. fatty-acid--CoA ligase (ISO14) (EC 6.2.1.3), encoded by JH1_RS0107600 or WP_002910904.1 or WP_004183652.1.
- ATP + CoA + Fatty acid (Iso-C15:0) <-> AMP + fa3coa,Iso-C15:0 CoA Isopentadecanoyl-CoA + Diphosphate in the cytoplasm. fatty-acid--CoA ligase (ISO15) (EC 6.2.1.3), encoded by JH1_RS0107600 or WP_004183652.1 or WP_002910904.1.
- ATP + CoA + Fatty acid (iso-C16:0) <-> AMP + fa6coa,Iso-C16:0 CoA Isohexadecanoyl-CoA + Diphosphate in the cytoplasm. fatty-acid--CoA ligase (ISO16) (EC 6.2.1.3), encoded by WP_004183652.1 or WP_002910904.1 or JH1_RS0107600.
- ATP + CoA + Fatty acid (Iso-C17:0) <-> AMP + fa11coa, Iso-C17:0 CoA Isoheptadecanoyl-CoA + Diphosphate in the cytoplasm. fatty-acid--CoA ligase (ISO17) (EC 6.2.1.3), encoded by WP_004183652.1 or WP_002910904.1 or JH1_RS0107600.
- Acetoacetyl-CoA + H+ + NADH <-> (S)-3-hydroxybutanoyl-CoA(4-) + NAD+ in the cytoplasm. 3-hydroxyacyl-CoA dehydrogenase (acetoacetyl-CoA) (EC 1.1.1.35), encoded by ((JH1_RS0112520 or JH1_RS0109430 or WP_071526697.1 or JH1_RS0116520) and unknown gene) or JH1_RS0109430 or JH1_RS0112520 or WP_071526697.1 or JH1_RS0116520.
- (S)-3-hydroxybutanoyl-CoA(4-) <-> crotonoyl-CoA(4-) + H2O in the cytoplasm. 3-hydroxyacyl-CoA dehydratase (3-hydroxybutanoyl-CoA) (EC 4.2.1.17), encoded by JH1_RS0109430 or JH1_RS0116520.
- 3-Oxohexanoyl-CoA + H+ + NADH <-> (S)-3-Hydroxyhexanoyl-CoA + NAD+ in the cytoplasm. 3-hydroxyacyl-CoA dehydrogenase (3-oxohexanoyl-CoA) (EC 1.1.1.35), encoded by ((JH1_RS0112520 or JH1_RS0109430 or JH1_RS0116520 or WP_071526697.1) and unknown gene) or JH1_RS0116520 or WP_071526697.1 or JH1_RS0112520 or JH1_RS0109430.
- 3-Oxooctanoyl-CoA + H+ + NADH <-> (S)-3-Hydroxyoctanoyl-CoA + NAD+ in the cytoplasm. 3-hydroxyacyl-CoA dehydrogenase (3-oxooctanoyl-CoA) (EC 1.1.1.35), encoded by ((WP_071526697.1 or JH1_RS0116520 or JH1_RS0112520 or JH1_RS0109430) and unknown gene) or JH1_RS0116520 or WP_071526697.1 or JH1_RS0112520 or JH1_RS0109430.
- 3-Oxodecanoyl-CoA + H+ + NADH <-> (S)-3-Hydroxydecanoyl-CoA + NAD+ in the cytoplasm. 3-hydroxyacyl-CoA dehydrogenase (3-oxodecanoyl-CoA) (EC 1.1.1.35), encoded by ((JH1_RS0116520 or WP_071526697.1 or JH1_RS0109430 or JH1_RS0112520) and unknown gene) or WP_071526697.1 or JH1_RS0116520 or JH1_RS0109430 or JH1_RS0112520.
- 3-Oxododecanoyl-CoA + H+ + NADH <-> (S)-3-Hydroxydodecanoyl-CoA + NAD+ in the cytoplasm. 3-hydroxyacyl-CoA dehydrogenase (3-oxododecanoyl-CoA) (EC 1.1.1.35), encoded by (unknown gene and (JH1_RS0116520 or WP_071526697.1 or JH1_RS0112520 or JH1_RS0109430)) or JH1_RS0116520 or WP_071526697.1 or JH1_RS0112520 or JH1_RS0109430.
- 3-Oxotetradecanoyl-CoA + H+ + NADH <-> (S)-3-Hydroxytetradecanoyl-CoA + NAD+ in the cytoplasm. 3-hydroxyacyl-CoA dehydrogenase (3-oxotetradecanoyl-CoA) (EC 1.1.1.35), encoded by (unknown gene and (JH1_RS0109430 or JH1_RS0112520 or WP_071526697.1 or JH1_RS0116520)) or WP_071526697.1 or JH1_RS0116520 or JH1_RS0112520 or JH1_RS0109430.
- 3-oxopalmitoyl-CoA(4-) + H+ + NADH <-> (S)-3-Hydroxyhexadecanoyl-CoA + NAD+ in the cytoplasm. 3-hydroxyacyl-CoA dehydrogenase (3-oxohexadecanoyl-CoA) (EC 1.1.1.35), encoded by ((WP_071526697.1 or JH1_RS0116520 or JH1_RS0112520 or JH1_RS0109430) and unknown gene) or JH1_RS0109430 or JH1_RS0112520 or WP_071526697.1 or JH1_RS0116520.
- (3S)-3-Hydroxyadipyl-CoA + NAD+ -> H+ + NADH + 3-Oxoadipyl-CoA in the cytoplasm. 3-hydroxyadipyl-CoA dehydrogenase (NADH) (EC 1.1.1.35), encoded by ((JH1_RS0112520 or JH1_RS0109430 or WP_071526697.1 or JH1_RS0116520) and unknown gene) or JH1_RS0116520 or WP_071526697.1 or JH1_RS0112520 or JH1_RS0109430.
- docosanoylcoa + H2O <-> CoA + Behenic acid + H+ in the cytoplasm. Palmitoyl Coenzyme A Hydrolase, encoded by WP_004151123.1 or JH1_RS0106515.
- H2O + tetracosanoyl-CoA (n-C24:0CoA) <-> CoA + H+ + lignocerate in the cytoplasm. Palmitoyl Coenzyme A Hydrolase (EC 3.1.2.2), encoded by WP_004151123.1 or JH1_RS0106515.
- H2O + nervonyl coenzyme A <-> CoA + H+ + nervonate in the cytoplasm. RE3237, encoded by WP_004151123.1 or JH1_RS0106515.
- 11-cis-eicosenoyl-CoA + H2O <-> Eicosenoic acid + CoA + H+ in the cytoplasm. RE3238, encoded by WP_004151123.1 or JH1_RS0106515.
- cis-13-docosenoyl-CoA + H2O <-> CoA + docosenoic acid (C22:1) + H+ in the cytoplasm. RE3239, encoded by WP_004151123.1 or JH1_RS0106515.